Nitrogen metabolism in Methylomonas koyamae
Subsystem of ModelSeed_model_Methylomonas_koyamae (xinlia/BuildGEM), a genome-scale metabolic model of Methylomonas koyamae. It holds 6 reactions and 10 genes.
The model file names no subsystems; reactions are grouped by the subsystem or pathway that their identifiers have in BiGG, VMH, KEGG or MetaCyc, so a group may be only a fragment of its pathway.

1. nitrous-oxide:NAD+ oxidoreductase (rxn01806_c0), EC 1.7.1.14
   NADH + H+ + 2 NO => H2O + NAD + Nitrous oxide  (cytosol)
   Genes: MKFW12EY_RS12315 or MKFW12EY_RS12320

2. ammonium-hydroxide:NADP+ oxidoreductase (rxn00568_c0), EC 1.7.1.4, 1.7.1.15, 1.6.6.-
   3 NADH + 5 H+ + Nitrite => 2 H2O + 3 NAD + NH3  (cytosol)
   Genes: MKFW12EY_RS11055 and MKFW12EY_RS10500 and MKFW12EY_RS10505 and MKFW12EY_RS11050

3. Nitrite reductase (NAD(P)H) (rxn00569_c0), EC 1.7.1.4
   3 NADPH + 5 H+ + Nitrite => 2 H2O + 3 NADP + NH3  (cytosol)
   Genes: (MKFW12EY_RS11055 and MKFW12EY_RS10500) or MKFW12EY_RS10505

4. reduced ferredoxin:dinitrogen oxidoreductase (ATP-hydrolysing) (rxn06874_c0), EC 1.18.6.1
   16 H2O + 16 ATP + N2 + 8 Reducedferredoxin => 16 ADP + 16 Phosphate + 2 NH3 + 6 H+ + 8 Oxidizedferredoxin + H2  (cytosol)
   Genes: MKFW12EY_RS17135 or MKFW12EY_RS17140 or MKFW12EY_RS17130

5. Cyanate C-N-lyase (rxn02529_c0), EC 4.2.1.104
   H+ + H2CO3 + Cyanate <=> CO2 + Carbamate  (cytosol)
   Genes: MKFW12EY_RS13935

6. carbamate hydro-lyase (rxn05064_c0), EC 3.5.1.110, 4.2.1.104
   2 H+ + Carbamate => CO2 + NH3  (cytosol)
   Genes: MKFW12EY_RS13935